One subsystem of Path2Models BMID000000140747, a genome-scale metabolic model of Geobacter lovleyi (strain ATCC BAA-1151 / DSM 17278 / SZ): 1 reaction and 2 genes.
The model assigns no subsystems; reactions are grouped by the KEGG pathway of their KEGG reaction, so a group may be only a fragment of its pathway. Arrows are two-way because the pipeline did not curate directions.

reaction | equation | compartment | EC | gene rule | PMID
UDP-glucose:NAD+ 6-oxidoreductase | H2O + UDP-D-glucose(2-) + 2 NAD(+) ⇌ 3 H(+) + 2 NADH(2-) + UDP-alpha-D-glucuronate(3-) | intracellular | 1.1.1.22 | Glov_1142 or MetaCyc_GH32_1154_MONOMER | -

Genes: Glov_1142, MetaCyc_GH32_1154_MONOMER

Subsystem: Ascorbate and aldarate metabolism